One subsystem of metaCyc (sthiele/pyasp), a genome-scale metabolic model of an organism or community that the file does not name: 181 reactions (part 1 of 2).
The model file names no subsystems; reactions are grouped by the subsystem or pathway that their identifiers have in BiGG, VMH, KEGG or MetaCyc, so a group may be only a fragment of its pathway.

reaction | equation | compartment | EC | gene rule | PMID
3-oxo-arachidoyl-[acp] synthase | a stearoyl-[acp]: C18H35Oa holo-[acp] + malonyl-CoA: C24H33N7O19P3S ⇌ a 3-oxo-arachidoyl-[acp]: C20H37O2a holo-[acp] + CO2: CO2 + coenzyme A: C21H32N7O16P3S | CCO-CYTOSOL | - | - | -
RXN-10059 | a lignoceroyl-[acp]: + malonyl-CoA: C24H33N7O19P3S ⇌ a 3-oxo-cerotoyl-[acp]: + coenzyme A: C21H32N7O16P3S + CO2: CO2 | CCO-CYTOSOL | - | - | -
cis-delta19-3-oxo-C38:1-[acyl-carrier protein] synthase | a cis-delta17-C36:1-[acp]: C36H69Oa holo-[acp] + a malonyl-[acp]: C3H3O3a holo-[acp] ⇌ a cis-delta19-3-oxo-C38:1-[acp]: C38H71O2a holo-[acp] + a holo-[acyl-carrier-protein] synthase: + CO2: CO2 | CCO-CYTOSOL | - | - | -
cis,cis-delta13,31-3-oxo-C50:2-[acyl-carrier protein] synthase | a cis,cis-delta11,29-C48:2-[acp]: + a malonyl-[acp]: C3H3O3a holo-[acp] ⇌ a cis,cis-delta13,31-3-oxo-C50:2-[acp]: + a holo-[acyl-carrier-protein] synthase: + CO2: CO2 | CCO-CYTOSOL | - | - | -
cis,cis-delta15,33-3-oxo-C52:2-[acyl-carrier protein] synthase | a cis,cis-delta13,31-C50:2-[acp]: + a malonyl-[acp]: C3H3O3a holo-[acp] ⇌ a cis,cis-delta15,33-3-oxo-C52:2-[acp]: + a holo-[acyl-carrier-protein] synthase: + CO2: CO2 | CCO-CYTOSOL | - | - | -
cis-delta21-3-oxo-C40:1-[acyl-carrier protein] synthase | a cis-delta19-C38:1-[acp]: C38H73Oa holo-[acp] + a malonyl-[acp]: C3H3O3a holo-[acp] ⇌ a cis-delta21-3-oxo-C40:1-[acp]: C40H75O2a holo-[acp] + a holo-[acyl-carrier-protein] synthase: + CO2: CO2 | CCO-CYTOSOL | - | - | -
cis-delta11-3-oxo-C30:1-[acyl-carrier protein] synthase | a cis-delta9-C28:1-[acp]: C28H53Oa holo-[acp] + a malonyl-[acp]: C3H3O3a holo-[acp] ⇌ a cis-delta11-3-oxo-C30:1-[acp]: C30H55O2a holo-[acp] + a holo-[acyl-carrier-protein] synthase: + CO2: CO2 | CCO-CYTOSOL | - | - | -
cis,cis-delta9,21-3-oxo-C40:2-[acyl-carrier protein] synthase | a cis,cis-delta7,19-C38:2-[acp]: + a malonyl-[acp]: C3H3O3a holo-[acp] ⇌ a cis,cis-delta9,21-3-oxo-C40:2-[acp]: + a holo-[acyl-carrier-protein] synthase: + CO2: CO2 | CCO-CYTOSOL | - | - | -
cis,cis-delta5,17-3-oxo-C36:2-[acyl-carrier protein] synthase | a cis,cis-delta3,15-C34:2-[acp]: C34H63Oa holo-[acp] + a malonyl-[acp]: C3H3O3a holo-[acp] ⇌ a cis,cis-delta5,17-3-oxo-C36:2-[acp]: + a holo-[acyl-carrier-protein] synthase: + CO2: CO2 | CCO-CYTOSOL | - | - | -
cis-delta9-3-oxo-C28:1-[acyl-carrier protein] synthase | a cis-delta7-C26:1-[acp]: C26H49Oa holo-[acp] + a malonyl-[acp]: C3H3O3a holo-[acp] ⇌ a cis-delta9-3-oxo-C28:1-[acp]: C28H51O2a holo-[acp] + a holo-[acyl-carrier-protein] synthase: + CO2: CO2 | CCO-CYTOSOL | - | - | -
cis-delta13-3-oxo-C32:1-[acyl-carrier protein] synthase | a cis-delta11-C30:1-[acp]: C30H57Oa holo-[acp] + a malonyl-[acp]: C3H3O3a holo-[acp] ⇌ a cis-delta13-3-oxo-C32:1-[acp]: C32H59O2a holo-[acp] + a holo-[acyl-carrier-protein] synthase: + CO2: CO2 | CCO-CYTOSOL | - | - | -
cis-delta5-3-oxo-C24:1-[acyl-carrier protein] synthase | a cis-docos-3-enoyl-[acp]: C22H41Oa holo-[acp] + a malonyl-[acp]: C3H3O3a holo-[acp] ⇌ a cis-delta5-3-oxo-C24:1-[acp]: C24H43O2a holo-[acp] + a holo-[acyl-carrier-protein] synthase: + CO2: CO2 | CCO-CYTOSOL | - | - | -
cis-delta7-3-oxo-C26:1-[acyl-carrier protein] synthase | a cis-delta5-C24:1-[acp]: C24H45Oa holo-[acp] + a malonyl-[acp]: C3H3O3a holo-[acp] ⇌ a cis-delta7-3-oxo-C26:1-[acp]: C26H47O2a holo-[acp] + a holo-[acyl-carrier-protein] synthase: + CO2: CO2 | CCO-CYTOSOL | - | - | -
cis,cis-delta13,25-3-oxo-C44:2-[acyl-carrier protein] synthase | a cis,cis-delta11,23-C42:2-[acp]: + a malonyl-[acp]: C3H3O3a holo-[acp] ⇌ a cis,cis-delta13,25-3-oxo-C44:2-[acp]: + a holo-[acyl-carrier-protein] synthase: + CO2: CO2 | CCO-CYTOSOL | - | - | -
cis-delta15-3-oxo-C34:1-[acyl-carrier protein] synthase | a cis-delta13-C32:1-[acp]: C32H61Oa holo-[acp] + a malonyl-[acp]: C3H3O3a holo-[acp] ⇌ a cis-delta15-3-oxo-C34:1-[acp]: C34H63O2a holo-[acp] + a holo-[acyl-carrier-protein] synthase: + CO2: CO2 | CCO-CYTOSOL | - | - | -
cis,cis-delta7,25-3-oxo-C44:2-[acyl-carrier protein] synthase | a cis,cis-delta5,23-C42:2-[acp]: + a malonyl-[acp]: C3H3O3a holo-[acp] ⇌ a cis,cis-delta7,25-3-oxo-C44:2-[acp]: + a holo-[acyl-carrier-protein] synthase: + CO2: CO2 | CCO-CYTOSOL | - | - | -
cis,cis-delta19,37-3-oxo-C56:2-[acyl-carrier protein] synthase | a cis,cis-delta17,35-C54:2-[acp]: + a malonyl-[acp]: C3H3O3a holo-[acp] ⇌ a cis,cis-delta19,37-3-oxo-C56:2-[acp]: + a holo-[acyl-carrier-protein] synthase: + CO2: CO2 | CCO-CYTOSOL | - | - | -
cis,cis-delta15,27-3-oxo-C46:2-[acyl-carrier protein] synthase | a cis,cis-delta13,25-C44:2-[acp]: + a malonyl-[acp]: C3H3O3a holo-[acp] ⇌ a cis,cis-delta15,27-3-oxo-C46:2-[acp]: + a holo-[acyl-carrier-protein] synthase: + CO2: CO2 | CCO-CYTOSOL | - | - | -
3-oxo-behenoyl-[acp] synthase | an arachidoyl-[acp]: C20H39Oa holo-[acp] + malonyl-CoA: C24H33N7O19P3S ⇌ a 3-oxo-behenoyl-[acp]: C22H41O2a holo-[acp] + CO2: CO2 + coenzyme A: C21H32N7O16P3S | CCO-CYTOSOL | - | - | -
3-oxo-behenoyl-[acyl-carrier protein] synthase | arachidoyl-CoA: C41H70N7O17P3S + a malonyl-[acp]: C3H3O3a holo-[acp] ⇌ coenzyme A: C21H32N7O16P3S + a 3-oxo-behenoyl-[acp]: C22H41O2a holo-[acp] + CO2: CO2 | CCO-CYTOSOL | - | - | -
3-oxo-lignoceroyl-[acyl-carrier protein] synthase | a behenoyl-[acp]: C22H43Oa holo-[acp] + malonyl-CoA: C24H33N7O19P3S ⇌ a 3-oxo-lignoceroyl-[acp]: C24H45O2a holo-[acp] + CO2: CO2 + coenzyme A: C21H32N7O16P3S | CCO-CYTOSOL | - | - | -
cis,cis-delta9,27-3-oxo-C46:2-[acyl-carrier protein] synthase | a cis,cis-delta7,25-C44:2-[acp]: + a malonyl-[acp]: C3H3O3a holo-[acp] ⇌ a cis,cis-delta9,27-3-oxo-C46:2-[acp]: + a holo-[acyl-carrier-protein] synthase: + CO2: CO2 | CCO-CYTOSOL | - | - | -
cis,cis-delta11,23-3-oxo-C42:2-[acyl-carrier protein] synthase | a cis,cis-delta9,21-C40:2-[acp]: + a malonyl-[acp]: C3H3O3a holo-[acp] ⇌ a cis,cis-delta11,23-3-oxo-C42:2-[acp]: + a holo-[acyl-carrier-protein] synthase: + CO2: CO2 | CCO-CYTOSOL | - | - | -
cis,cis-delta21,39-3-oxo-C58:2-[acyl-carrier protein] synthase | a cis,cis-delta19-37-C56:2-[acp]: + a malonyl-[acp]: C3H3O3a holo-[acp] ⇌ a cis,cis-delta21,39-3-oxo-C58:2-[acp]: + a holo-[acyl-carrier-protein] synthase: + CO2: CO2 | CCO-CYTOSOL | - | - | -
cis,cis-delta17,29-3-oxo-C48:2-[acyl-carrier protein] synthase | a cis,cis-delta15,27-C46:2-[acp]: + a malonyl-[acp]: C3H3O3a holo-[acp] ⇌ a cis,cis-delta17,29-3-oxo-C48:2-[acp]: + a holo-[acyl-carrier-protein] synthase: + CO2: CO2 | CCO-CYTOSOL | - | - | -
cis,cis-delta5,23-3-oxo-C42:2-[acyl-carrier protein] synthase | a cis,cis-delta3,21-C40:2-[acp]: C40H75Oa holo-[acp] + a malonyl-[acp]: C3H3O3a holo-[acp] ⇌ a cis,cis-delta5,23-3-oxo-C42:2-[acp]: + a holo-[acyl-carrier-protein] synthase: + CO2: CO2 | CCO-CYTOSOL | - | - | -
cis,cis-delta11,29-3-oxo-C48:2-[acyl-carrier protein] synthase | a cis,cis-delta9,27-C46:2-[acp]: + a malonyl-[acp]: C3H3O3a holo-[acp] ⇌ a cis,cis-delta11,29-3-oxo-C48:2-[acp]: + a holo-[acyl-carrier-protein] synthase: + CO2: CO2 | CCO-CYTOSOL | - | - | -
cis-delta17-3-oxo-C36:1-[acyl-carrier protein] synthase | a cis-delta15-C34:1-[acp]: C34H65Oa holo-[acp] + a malonyl-[acp]: C3H3O3a holo-[acp] ⇌ a cis-delta17-3-oxo-C36:1-[acp]: C36H67O2a holo-[acp] + a holo-[acyl-carrier-protein] synthase: + CO2: CO2 | CCO-CYTOSOL | - | - | -
cis,cis-delta19,31-3-oxo-C50:2-[acyl-carrier protein] synthase | a cis,cis-delta17,29-C48:2-[acp]: + a malonyl-[acp]: C3H3O3a holo-[acp] ⇌ a cis,cis-delta19,31-3-oxo-C50:2-[acp]: + a holo-[acyl-carrier-protein] synthase: + CO2: CO2 | CCO-CYTOSOL | - | - | -
cis,cis-delta7,19-3-oxo-C38:2-[acyl-carrier protein] synthase | a cis,cis-delta5,17-C36:2-[acp]: + a malonyl-[acp]: C3H3O3a holo-[acp] ⇌ a cis,cis-delta7,19-3-oxo-C38:2-[acp]: + a holo-[acyl-carrier-protein] synthase: + CO2: CO2 | CCO-CYTOSOL | - | - | -
cis,cis-delta17,35-3-oxo-C54:2-[acyl-carrier protein] synthase | a cis,cis-delta15,33-C52:2-[acp]: + a malonyl-[acp]: C3H3O3a holo-[acp] ⇌ a cis,cis-delta17,35-3-oxo-C54:2-[acp]: + a holo-[acyl-carrier-protein] synthase: + CO2: CO2 | CCO-CYTOSOL | - | - | -
cerotoyl-CoA carboxylase | cerotoyl-CoA: C47H82N7O17P3S + CO2: CO2 ⇌ H+: H + 2-carboxyl-cerotoyl-CoA: C48H81N7O19P3S | CCO-CYTOSOL | - | - | -
alpha-meroacyl-AMP transferase | alpha-meroacyl-AMP: + 2-carboxyl-cerotoyl-CoA: C48H81N7O19P3S ⇌ an alpha-meroacyl-[pks13-n-ppb]: CH3a polyketide synthase PKS13 + a 2-carboxyl-cerotoyl-[pks13-c-ppb]: + AMP: C10H12N5O7P + coenzyme A: C21H32N7O16P3S | CCO-CYTOSOL | - | - | -
trans-methoxy-meroacyl-AMP transferase | trans-methoxy-meroacyl-AMP: + 2-carboxyl-cerotoyl-CoA: C48H81N7O19P3S ⇌ a trans-methoxy-meroacyl-[pks13-n-ppb]: + a 2-carboxyl-cerotoyl-[pks13-c-ppb]: + coenzyme A: C21H32N7O16P3S + AMP: C10H12N5O7P | CCO-CYTOSOL | - | - | -
cis-keto-meroacyl-AMP transferase | cis-keto-meroacyl-AMP: + 2-carboxyl-cerotoyl-CoA: C48H81N7O19P3S ⇌ a cis-keto-meroacyl-[pks13-n-ppb]: + a 2-carboxyl-cerotoyl-[pks13-c-ppb]: + coenzyme A: C21H32N7O16P3S + AMP: C10H12N5O7P | CCO-CYTOSOL | - | - | -
trans-keto-meroacyl-AMP transferase | trans-keto-meroacyl-AMP: + 2-carboxyl-cerotoyl-CoA: C48H81N7O19P3S ⇌ a trans-keto-meroacyl-[pks13-n-ppb]: + a 2-carboxyl-cerotoyl-[pks13-c-ppb]: + coenzyme A: C21H32N7O16P3S + AMP: C10H12N5O7P | CCO-CYTOSOL | - | - | -
cis-methoxy-meroacyl-AMP transferase | cis-methoxy-meroacyl-AMP: + 2-carboxyl-cerotoyl-CoA: C48H81N7O19P3S ⇌ a cis-methoxy-meroacyl-[pks13-n-ppb]: + a 2-carboxyl-cerotoyl-[pks13-c-ppb]: + coenzyme A: C21H32N7O16P3S + AMP: C10H12N5O7P | CCO-CYTOSOL | - | - | -
cerotoyl-[acyl-carrier protein] reductase | a cerotoyl-[acp]: C24H47Oa holo-[acp] + coenzyme A: C21H32N7O16P3S ⇌ cerotoyl-CoA: C47H82N7O17P3S + a holo-[acp]: C14H25N3O8a holo-[acp]2PS | CCO-CYTOSOL | - | - | -
C52-alpha-meroacyl-[acp] synthetase | a C52-alpha-meroacyl-[acp]: + ATP: C10H13N5O13P3 ⇌ alpha-meroacyl-AMP: + ADP: C10H12N5O10P2 + phosphate: HO4P + a holo-[acp]: C14H25N3O8a holo-[acp]2PS | CCO-CYTOSOL | - | - | -
cis-methoxy-C59-meroacyl-[acp] synthetase | a cis-methoxy-C59-meroacyl-[acp]: + ATP: C10H13N5O13P3 ⇌ cis-methoxy-meroacyl-AMP: + ADP: C10H12N5O10P2 + phosphate: HO4P + a holo-[acp]: C14H25N3O8a holo-[acp]2PS | CCO-CYTOSOL | - | - | -
trans-methoxy-C60-meroacyl-[acp] synthetase | a trans-methoxy-C60-meroacyl-[acp]: + ATP: C10H13N5O13P3 ⇌ trans-methoxy-meroacyl-AMP: + ADP: C10H12N5O10P2 + phosphate: HO4P + a holo-[acp]: C14H25N3O8a holo-[acp]2PS | CCO-CYTOSOL | - | - | -
cis-keto-C60-meroacyl-[acp] synthetase | a cis-keto-C60-meroacyl-[acp]: + ATP: C10H13N5O13P3 ⇌ cis-keto-meroacyl-AMP: + ADP: C10H12N5O10P2 + phosphate: HO4P + a holo-[acp]: C14H25N3O8a holo-[acp]2PS | CCO-CYTOSOL | - | - | -
trans-keto-C61-meroacyl-[acp] synthetase | a trans-keto-C61-meroacyl-[acp]: + ATP: C10H13N5O13P3 ⇌ trans-keto-meroacyl-AMP: + ADP: C10H12N5O10P2 + phosphate: HO4P + a holo-[acp]: C14H25N3O8a holo-[acp]2PS | CCO-CYTOSOL | - | - | -
trehalose-mono-mycolate transport | trehalose-mono-mycolate: C44H82O13 [CCO-CYTOSOL] + ATP: C10H13N5O13P3 [CCO-CYTOSOL] ⇌ trehalose-mono-mycolate: C44H82O13 [CCO-PERIPLASM] + ADP: C10H12N5O10P2 [CCO-CYTOSOL] + phosphate: HO4P [CCO-CYTOSOL] | several | - | - | -
trehalose-cis-methoxy-mono-mycolate transport | trehalose-cis-methoxy-mono-mycolate: C97H188O14 [CCO-CYTOSOL] + ATP: C10H13N5O13P3 [CCO-CYTOSOL] ⇌ trehalose-cis-methoxy-mono-mycolate: C97H188O14 [CCO-PERIPLASM] + ADP: C10H12N5O10P2 [CCO-CYTOSOL] + phosphate: HO4P [CCO-CYTOSOL] | several | - | - | -
trehalose-trans-methoxy-mono-mycolate transport | trehalose-trans-methoxy-mono-mycolate: C98H190O14 [CCO-CYTOSOL] + ATP: C10H13N5O13P3 [CCO-CYTOSOL] ⇌ trehalose-trans-methoxy-mono-mycolate: C98H190O14 [CCO-PERIPLASM] + ADP: C10H12N5O10P2 [CCO-CYTOSOL] + phosphate: HO4P [CCO-CYTOSOL] | several | - | - | -
trehalose-cis-keto-mono-mycolate transport | trehalose-cis-keto-mono-mycolate: C98H188O14 [CCO-CYTOSOL] + ATP: C10H13N5O13P3 [CCO-CYTOSOL] ⇌ trehalose-cis-keto-mono-mycolate: C98H188O14 [CCO-PERIPLASM] + ADP: C10H12N5O10P2 [CCO-CYTOSOL] + phosphate: HO4P [CCO-CYTOSOL] | several | - | - | -
trehalose-trans-keto-mono-mycolate transport | trehalose-trans-keto-mono-mycolate: C99H190O14 [CCO-CYTOSOL] + ATP: C10H13N5O13P3 [CCO-CYTOSOL] ⇌ trehalose-trans-keto-mono-mycolate: C99H190O14 [CCO-PERIPLASM] + ADP: C10H12N5O10P2 [CCO-CYTOSOL] + phosphate: HO4P [CCO-CYTOSOL] | several | - | - | -
trehalose-trans-keto-mono-mycolate O-mycolyltransferase | 2 trehalose-trans-keto-mono-mycolate: C99H190O14 ⇌ trehalose-trans-keto-di-mycolate: C186H358O17 + trehalose: C12H22O11 | CCO-PERIPLASM | - | - | -
trehalose-cis-methoxy-mono-mycolate O-mycolyltransferase | 2 trehalose-cis-methoxy-mono-mycolate: C97H188O14 ⇌ trehalose-cis-methoxy-di-mycolate: C182H354O17 + trehalose: C12H22O11 | CCO-PERIPLASM | - | - | -
trehalose-trans-methoxy-mono-mycolate O-mycolyltransferase | 2 trehalose-trans-methoxy-mono-mycolate: C98H190O14 ⇌ trehalose-trans-methoxy-di-mycolate: C184H358O17 + trehalose: C12H22O11 | CCO-PERIPLASM | - | - | -
trehalose-cis-keto-mono-mycolate O-mycolyltransferase | 2 trehalose-cis-keto-mono-mycolate: C98H188O14 ⇌ trehalose-cis-keto-di-mycolate: C184H354O17 + trehalose: C12H22O11 | CCO-PERIPLASM | - | - | -
6-O-mycolyl-trehalose-6-phosphatase | 6-O-mycolyl-trehalose-6-phosphate: C44H81O16P + H2O: H2O ⇌ trehalose-mono-mycolate: C44H82O13 + phosphate: HO4P | CCO-CYTOSOL | - | - | -
trehalose-mono-mycolate O-mycolyltransferase | an arabinogalactan: + trehalose-mono-mycolate: C44H82O13 ⇌ mycolyl-arabinogalactan-peptidoglycan complex: + trehalose: C12H22O11 | CCO-CYTOSOL | - | - | -
trehalose-cis-methoxy-mono-mycolate O-mycolyltransferase | an arabinogalactan: + trehalose-cis-methoxy-mono-mycolate: C97H188O14 ⇌ arabinogalactan-cis-methoxy-mycolate: + trehalose: C12H22O11 | CCO-CYTOSOL | - | - | -
trehalose-trans-methoxy-mono-mycolate O-mycolyltransferase | an arabinogalactan: + trehalose-trans-methoxy-mono-mycolate: C98H190O14 ⇌ arabinogalactan-trans-methoxy-mycolate: + trehalose: C12H22O11 | CCO-CYTOSOL | - | - | -
trehalose-cis-keto-mono-mycolate O-mycolyltransferase | an arabinogalactan: + trehalose-cis-keto-mono-mycolate: C98H188O14 ⇌ arabinogalactan-cis-keto-mycolate: + trehalose: C12H22O11 | CCO-CYTOSOL | - | - | -
trehalose-trans-keto-mono-mycolate O-mycolyltransferase | an arabinogalactan: + trehalose-trans-keto-mono-mycolate: C99H190O14 ⇌ arabinogalactan-trans-keto-mycolate: + trehalose: C12H22O11 | CCO-CYTOSOL | - | - | -
RXN1G-874 | 2 trehalose-mono-mycolate: C44H82O13 ⇌ alpha, alpha'-trehalose 6,6'-bismycolate: C76H142O15 + trehalose: C12H22O11 | CCO-CYTOSOL | - | - | -
6-O-cis-methoxy-mycolyl-trehalose-6-phosphatase | 6-O-cis-methoxy-mycolyl-trehalose-6-phosphate: C97H187O17P + H2O: H2O ⇌ trehalose-cis-methoxy-mono-mycolate: C97H188O14 + phosphate: HO4P | CCO-CYTOSOL | - | - | -
6-O-trans-methoxy-mycolyl-trehalose-6-phosphatase | 6-O-trans-methoxy-mycolyl-trehalose-6-phosphate: C98H189O17P + H2O: H2O ⇌ trehalose-trans-methoxy-mono-mycolate: C98H190O14 + phosphate: HO4P | CCO-CYTOSOL | - | - | -
6-O-cis-keto-mycolyl-trehalose-6-phosphatase | 6-O-cis-keto-mycolyl-trehalose-6-phosphate: C98H187O17P + H2O: H2O ⇌ trehalose-cis-keto-mono-mycolate: C98H188O14 + phosphate: HO4P | CCO-CYTOSOL | - | - | -
6-O-trans-keto-mycolyl-trehalose-6-phosphatase | 6-O-trans-keto-mycolyl-trehalose-6-phosphate: C99H189O17P + H2O: H2O ⇌ trehalose-trans-keto-mono-mycolate: C99H190O14 + phosphate: HO4P | CCO-CYTOSOL | - | - | -
3-oxo-C78-alpha-mycolate-reductase | a 3-oxo-C78-alpha-mycolate-[pks13-c-ppb]: + H+: H ⇌ a C78-alpha-mycolate-[pks13-c-ppb]: | CCO-CYTOSOL | - | - | -
C78-alpha-mycolate-O-mycolyltransferase | a C78-alpha-mycolate-[pks13-c-ppb]: + D-mannopyranosyl-1-phosphoheptaprenol: C41H68O9P ⇌ 6-O-mycolyl-beta-D-mannopyranosyl-1-phosphoheptaprenol: C73H128O11P + a polyketide synthase containing an [acp] domain: | CCO-CYTOSOL | - | - | -
6-O-mycolyl-trehalose O-mycolyltransferase | 6-O-mycolyl-beta-D-mannopyranosyl-1-phosphoheptaprenol: C73H128O11P + trehalose 6-phosphate: C12H21O14P ⇌ 6-O-mycolyl-trehalose-6-phosphate: C44H81O16P + D-mannopyranosyl-1-phosphoheptaprenol: C41H68O9P | CCO-CYTOSOL | - | - | -
C85-cis-mycolate O-mycolyltransferase | a C85-cis-methoxy-mycolate-[pks13-c-ppb]: + D-mannopyranosyl-1-phosphoheptaprenol: C41H68O9P ⇌ 6-O-cis-methoxy-mycolyl-beta-D-mannopyranosyl-1-phosphoheptaprenol: C126H234O12P + a polyketide synthase containing an [acp] domain: | CCO-CYTOSOL | - | - | -
6-O-cis-methoxy-mycolyl-trehalose O-mycolyltransferase | 6-O-cis-methoxy-mycolyl-beta-D-mannopyranosyl-1-phosphoheptaprenol: C126H234O12P + trehalose 6-phosphate: C12H21O14P ⇌ 6-O-cis-methoxy-mycolyl-trehalose-6-phosphate: C97H187O17P + D-mannopyranosyl-1-phosphoheptaprenol: C41H68O9P | CCO-CYTOSOL | - | - | -
C87-trans-mycolate O-mycolyltransferase | a C86-trans-methoxy-mycolate-[pks13-c-ppb]: + D-mannopyranosyl-1-phosphoheptaprenol: C41H68O9P ⇌ 6-O-trans-methoxy-mycolyl-beta-D-mannopyranosyl-1-phosphoheptaprenol: C127H236O12P + a polyketide synthase containing an [acp] domain: | CCO-CYTOSOL | - | - | -
6-O-trans-methoxy-mycolyl-trehalose O-mycolyltransferase | 6-O-trans-methoxy-mycolyl-beta-D-mannopyranosyl-1-phosphoheptaprenol: C127H236O12P + trehalose 6-phosphate: C12H21O14P ⇌ 6-O-trans-methoxy-mycolyl-trehalose-6-phosphate: C98H189O17P + D-mannopyranosyl-1-phosphoheptaprenol: C41H68O9P | CCO-CYTOSOL | - | - | -
C86-cis-keto-mycolate O-mycolyltransferase | a C86-cis-keto-mycolate-[pks13-c-ppb]: + D-mannopyranosyl-1-phosphoheptaprenol: C41H68O9P ⇌ 6-O-cis-keto-mycolyl-beta-D-mannopyranosyl-1-phosphoheptaprenol: C127H234O12P + a polyketide synthase containing an [acp] domain: | CCO-CYTOSOL | - | - | -
6-O-cis-keto-mycolyl-trehalose O-mycolyltransferase | 6-O-cis-keto-mycolyl-beta-D-mannopyranosyl-1-phosphoheptaprenol: C127H234O12P + trehalose 6-phosphate: C12H21O14P ⇌ 6-O-cis-keto-mycolyl-trehalose-6-phosphate: C98H187O17P + D-mannopyranosyl-1-phosphoheptaprenol: C41H68O9P | CCO-CYTOSOL | - | - | -
C87-trans-keto-mycolate O-mycolyltransferase | a C87-trans-keto-mycolate-[pks13-c-ppb]: + D-mannopyranosyl-1-phosphoheptaprenol: C41H68O9P ⇌ 6-O-trans-keto-mycolyl-beta-D-mannopyranosyl-1-phosphoheptaprenol: C128H236O12P + a polyketide synthase containing an [acp] domain: | CCO-CYTOSOL | - | - | -
6-O-trans-keto-mycolyl-trehalose O-mycolyltransferase | 6-O-trans-keto-mycolyl-beta-D-mannopyranosyl-1-phosphoheptaprenol: C128H236O12P + trehalose 6-phosphate: C12H21O14P ⇌ 6-O-trans-keto-mycolyl-trehalose-6-phosphate: C99H189O17P + D-mannopyranosyl-1-phosphoheptaprenol: C41H68O9P | CCO-CYTOSOL | - | - | -
3-oxo-C85-cis-methoxy-mycolate reductase | a 3-oxo-C85-cis-methoxy-mycolate-[pks13-c-ppb]: + H+: H ⇌ a C85-cis-methoxy-mycolate-[pks13-c-ppb]: | CCO-CYTOSOL | - | - | -
3-oxo-C86-trans-methoxy-mycolate-reductase | a 3-oxo-C86-trans-methoxy-mycolate-[pks13-c-ppb]: + H+: H ⇌ a C86-trans-methoxy-mycolate-[pks13-c-ppb]: | CCO-CYTOSOL | - | - | -
3-oxo-C86-cis-keto-mycolate-reductase | a 3-oxo-C86-cis-keto-mycolate-[pks13-c-ppb]: + H+: H ⇌ a C86-cis-keto-mycolate-[pks13-c-ppb]: | CCO-CYTOSOL | - | - | -
3-oxo-C87-trans-keto-mycolate reductase | a 3-oxo-C87-trans-keto-mycolate-[pks13-c-ppb]: + H+: H ⇌ a C87-trans-keto-mycolate-[pks13-c-ppb]: | CCO-CYTOSOL | - | - | -
cis,cis-delta17,35-3-oxo-C54:2-[acyl-carrier protein] reductase | a cis,cis-delta17,35-3-oxo-C54:2-[acp]: + NADPH: C21H26N7O17P3 ⇌ a cis,cis-delta17,35-3-hydroxyC54:2-[acp]: + NADP+: C21H25N7O17P3 | CCO-CYTOSOL | - | - | -
cis,cis-delta13,31-3-oxo-C50:2-[acyl-carrier protein] reductase | a cis,cis-delta13,31-3-oxo-C50:2-[acp]: + NADPH: C21H26N7O17P3 ⇌ a cis,cis-delta13,31-3-hydroxyC50:2-[acp]: + NADP+: C21H25N7O17P3 | CCO-CYTOSOL | - | - | -
cis-delta19-3-oxo-C38:1-[acyl-carrier protein] reductase | a cis-delta19-3-oxo-C38:1-[acp]: C38H71O2a holo-[acp] + NADPH: C21H26N7O17P3 ⇌ a cis-delta19-3-hydroxyC38:1-[acp]: C38H73O2a holo-[acp] + NADP+: C21H25N7O17P3 | CCO-CYTOSOL | - | - | -
cis,cis-delta15,33-3-oxo-C52:2-[acyl-carrier protein] reductase | a cis,cis-delta15,33-3-oxo-C52:2-[acp]: + NADPH: C21H26N7O17P3 ⇌ a cis,cis-delta15,33-3-hydroxyC52:2-[acp]: + NADP+: C21H25N7O17P3 | CCO-CYTOSOL | - | - | -
3-oxo-behenoyl-[acyl-carrier protein] reductase | NADPH: C21H26N7O17P3 + a 3-oxo-behenoyl-[acp]: C22H41O2a holo-[acp] ⇌ a (R)-3-hydroxybehenoyl-[acp]: C22H43O2a holo-[acp] + NADP+: C21H25N7O17P3 | CCO-CYTOSOL | - | - | -
cis-delta11-3-oxo-C30:1-[acyl-carrier protein] reductase | a cis-delta11-3-oxo-C30:1-[acp]: C30H55O2a holo-[acp] + NADPH: C21H26N7O17P3 ⇌ a cis-delta11-3-hydroxyC30:1-[acp]: C30H57O2a holo-[acp] + NADP+: C21H25N7O17P3 | CCO-CYTOSOL | - | - | -
cis,cis-delta5,23-3-oxo-C42:2-[acyl-carrier protein] reductase | a cis,cis-delta5,23-3-oxo-C42:2-[acp]: + NADPH: C21H26N7O17P3 ⇌ a cis,cis-delta5,23-3-hydroxyC42:2-[acp]: + NADP+: C21H25N7O17P3 | CCO-CYTOSOL | - | - | -

Subsystem: superpathway of mycolate biosynthesis